# Biosynthesis of secondary metabolites - Halotia branconii (part 1 of 3)
KEGG pathway hbq01110
Organism: Halotia branconii (Prokaryotes > Bacteria > Cyanobacteriota > Halotia)
The steps and any description are KEGG's general ones. This genome's genes are matched to them by orthology.
Class: Pathway map

Tocopherol/tocotorienol biosynthesis, homogentisate + phytyl/geranylgeranyl-PP => tocopherol/tocotorienol (module M00112, complete in this genome)
1) Phytyl diphosphate + Homogentisate <=> 2-Methyl-6-phytylquinol. Phytyl diphosphate + Homogentisate <=> 2-Methyl-6-phytylquinol + Diphosphate + CO2 (R07500, EC 2.5.1.115). Catalysed by homogentisate phytyltransferase / homogentisate geranylgeranyltransferase: QI031_22265.
2) 2-Methyl-6-phytylquinol <=> 2,3-Dimethyl-5-phytylquinol. 2-Methyl-6-phytylquinol + S-Adenosyl-L-methionine <=> 2,3-Dimethyl-5-phytylquinol + S-Adenosyl-L-homocysteine (R07501, EC 2.1.1.295). Catalysed by MPBQ/MSBQ methyltransferase: QI031_30660.
3) 2,3-Dimethyl-5-phytylquinol <=> gamma-Tocopherol (R07502, EC 5.5.1.24). Catalysed by tocopherol cyclase: QI031_25465.
4) gamma-Tocopherol <=> alpha-Tocopherol. S-Adenosyl-L-methionine + gamma-Tocopherol <=> S-Adenosyl-L-homocysteine + alpha-Tocopherol (R07236, EC 2.1.1.95). Catalysed by tocopherol O-methyltransferase: QI031_08810.
5) From the product of step 1: 2-Methyl-6-phytylquinol <=> delta-Tocopherol (R07503, EC 5.5.1.24). Catalysed by tocopherol cyclase: QI031_25465.
6) delta-Tocopherol <=> beta-Tocopherol. delta-Tocopherol + S-Adenosyl-L-methionine <=> beta-Tocopherol + S-Adenosyl-L-homocysteine (R07504, EC 2.1.1.95). Catalysed by tocopherol O-methyltransferase: QI031_08810.
7) From the substrate of step 1: Geranylgeranyl diphosphate + Homogentisate <=> 6-Geranylgeranyl-2-methylbenzene-1,4-diol. Geranylgeranyl diphosphate + Homogentisate <=> Diphosphate + 6-Geranylgeranyl-2-methylbenzene-1,4-diol + CO2 (R10708, EC 2.5.1.116). Catalysed by homogentisate phytyltransferase / homogentisate geranylgeranyltransferase: QI031_22265.
8) 6-Geranylgeranyl-2-methylbenzene-1,4-diol <=> 6-Geranylgeranyl-2,3-dimethylbenzene-1,4-diol. S-Adenosyl-L-methionine + 6-Geranylgeranyl-2-methylbenzene-1,4-diol <=> S-Adenosyl-L-homocysteine + 6-Geranylgeranyl-2,3-dimethylbenzene-1,4-diol (R10710, EC 2.1.1.295). Catalysed by MPBQ/MSBQ methyltransferase: QI031_30660.
9) 6-Geranylgeranyl-2,3-dimethylbenzene-1,4-diol <=> gamma-Tocotrienol. gamma-Tocotrienol <=> 6-Geranylgeranyl-2,3-dimethylbenzene-1,4-diol (R10624, EC 5.5.1.24). Catalysed by tocopherol cyclase: QI031_25465.
10) gamma-Tocotrienol <=> alpha-Tocotrienol. S-Adenosyl-L-methionine + gamma-Tocotrienol <=> S-Adenosyl-L-homocysteine + alpha-Tocotrienol (R10491, EC 2.1.1.95). Catalysed by tocopherol O-methyltransferase: QI031_08810.
11) From the product of step 7: 6-Geranylgeranyl-2-methylbenzene-1,4-diol <=> delta-Tocotrienol. delta-Tocotrienol <=> 6-Geranylgeranyl-2-methylbenzene-1,4-diol (R10623, EC 5.5.1.24). Catalysed by tocopherol cyclase: QI031_25465.
12) delta-Tocotrienol <=> beta-Tocotrienol. S-Adenosyl-L-methionine + delta-Tocotrienol <=> S-Adenosyl-L-homocysteine + beta-Tocotrienol (R10492, EC 2.1.1.95). Catalysed by tocopherol O-methyltransferase: QI031_08810.

Lycopene biosynthesis, geranylgeranyl-PP => lycopene (module M00097, complete in this genome)
1) Geranylgeranyl diphosphate <=> Prephytoene diphosphate. 2 Geranylgeranyl diphosphate <=> Diphosphate + Prephytoene diphosphate (R02065, EC 2.5.1.32). Catalysed by 15-cis-phytoene synthase: QI031_03115.
2) Prephytoene diphosphate <=> 15-cis-Phytoene. Prephytoene diphosphate <=> Diphosphate + 15-cis-Phytoene (R04218, EC 2.5.1.32). Catalysed by 15-cis-phytoene synthase: QI031_03115.
3) 15-cis-Phytoene <=> 15,9'-dicis-Phytofluene. 15-cis-Phytoene + Plastoquinone <=> 15,9'-dicis-Phytofluene + Plastoquinol (R09653, EC 1.3.5.5). Catalysed by 15-cis-phytoene desaturase: pds (QI031_03120).
4) 15,9'-dicis-Phytofluene <=> 9,15,9'-tricis-zeta-Carotene. 15,9'-dicis-Phytofluene + Plastoquinone <=> 9,15,9'-tricis-zeta-Carotene + Plastoquinol (R09654, EC 1.3.5.5). Catalysed by 15-cis-phytoene desaturase: pds.
5) 9,15,9'-tricis-zeta-Carotene <=> 9,9'-dicis-zeta-Carotene (R09655, EC 5.2.1.12). Catalysed by zeta-carotene isomerase: QI031_12795.
6) 9,9'-dicis-zeta-Carotene <=> 7,9,9'-tricis-Neurosporene. 9,9'-dicis-zeta-Carotene + Quinone <=> 7,9,9'-tricis-Neurosporene + Hydroquinone (R09656, EC 1.3.5.6). Catalysed by zeta-carotene desaturase: zds (QI031_05555).
7) 7,9,9'-tricis-Neurosporene <=> 7,9,7',9'-tetracis-Lycopene. 7,9,9'-tricis-Neurosporene + Quinone <=> 7,9,7',9'-tetracis-Lycopene + Hydroquinone (R09658, EC 1.3.5.6). Catalysed by zeta-carotene desaturase: zds.
8) 7,9,7',9'-tetracis-Lycopene <=> Lycopene (R07512, EC 5.2.1.13). Catalysed by prolycopene isomerase: crtH (QI031_16460).
9) From the product of step 2: 15-cis-Phytoene <=> all-trans-Phytofluene. Reaction R09692. No gene is listed for this step.
10) all-trans-Phytofluene <=> all-trans-zeta-Carotene. all-trans-Phytofluene + Acceptor <=> all-trans-zeta-Carotene + Reduced acceptor (R04787, EC 1.3.5.5). Catalysed by 15-cis-phytoene desaturase: pds.
11) all-trans-zeta-Carotene <=> all-trans-Neurosporene. all-trans-zeta-Carotene + Reduced acceptor + Oxygen <=> all-trans-Neurosporene + 2 H2O + Acceptor (R04798, EC 1.3.5.6). Catalysed by zeta-carotene desaturase: zds.
12) all-trans-Neurosporene <=> Lycopene. all-trans-Neurosporene + Reduced acceptor + Oxygen <=> Lycopene + Acceptor + 2 H2O (R04800, EC 1.3.5.6). Catalysed by zeta-carotene desaturase: zds.

Heme biosynthesis, plants and bacteria, glutamate => heme (module M00121, complete in this genome)
1) L-Glutamate <=> L-Glutamyl-tRNA(Glu). tRNA(Glu) + L-Glutamate + ATP <=> L-Glutamyl-tRNA(Glu) + Diphosphate + AMP (R05578, EC 6.1.1.17). Catalysed by glutamyl-tRNA synthetase: gltX (QI031_11925).
2) L-Glutamyl-tRNA(Glu) <=> (S)-4-Amino-5-oxopentanoate. L-Glutamyl-tRNA(Glu) + NADPH + H+ <=> (S)-4-Amino-5-oxopentanoate + tRNA(Glu) + NADP+ (R04109, EC 1.2.1.70). Catalysed by glutamyl-tRNA reductase: QI031_07300.
3) (S)-4-Amino-5-oxopentanoate <=> 5-Aminolevulinate. 5-Aminolevulinate <=> (S)-4-Amino-5-oxopentanoate (R02272, EC 5.4.3.8). Catalysed by glutamate-1-semialdehyde 2,1-aminomutase: hemL (QI031_13735).
4) 5-Aminolevulinate <=> Porphobilinogen. 2 5-Aminolevulinate <=> Porphobilinogen + 2 H2O (R00036, EC 4.2.1.24). Catalysed by porphobilinogen synthase: hemB (QI031_11110).
5) Porphobilinogen <=> Hydroxymethylbilane. 4 Porphobilinogen + H2O <=> Hydroxymethylbilane + 4 Ammonia (R00084, EC 2.5.1.61). Catalysed by hydroxymethylbilane synthase: hemC (QI031_26485).
6) Hydroxymethylbilane <=> Uroporphyrinogen III. Hydroxymethylbilane <=> Uroporphyrinogen III + H2O (R03165, EC 4.2.1.75). Catalysed by uroporphyrinogen-III synthase: QI031_15820; uroporphyrinogen III methyltransferase / synthase: cobA (QI031_22255).
7) Uroporphyrinogen III <=> Coproporphyrinogen III. Uroporphyrinogen III <=> Coproporphyrinogen III + 4 CO2 (R03197, EC 4.1.1.37). Catalysed by uroporphyrinogen decarboxylase: hemE (QI031_15640).
8) Coproporphyrinogen III <=> Protoporphyrinogen IX. Coproporphyrinogen III + Oxygen <=> Protoporphyrinogen IX + 2 CO2 + 2 H2O (R03220, EC 1.3.3.3). Catalysed by coproporphyrinogen III oxidase: hemF (QI031_02850), hemF (QI031_07735), hemF (QI031_28555). Alternatively: Coproporphyrinogen III + 2 S-Adenosyl-L-methionine <=> Protoporphyrinogen IX + 2 CO2 + 2 L-Methionine + 2 5'-Deoxyadenosine (R06895, EC 1.3.98.3). Catalysed by oxygen-independent coproporphyrinogen III oxidase: hemN (QI031_12450).
9) Protoporphyrinogen IX => Protoporphyrin. Protoporphyrinogen IX + 3 Acceptor <=> Protoporphyrin + 3 Reduced acceptor (R12605, EC 1.3.99.-). Catalysed by protoporphyrinogen IX oxidase: hemJ (QI031_23540).
10) Protoporphyrin <=> Heme. Protoporphyrin + Fe2+ <=> Heme + 2 H+ (R00310, EC 4.98.1.1). Catalysed by protoporphyrin/coproporphyrin ferrochelatase: QI031_09250, hemH (QI031_20140).

Phylloquinone biosynthesis, chorismate (+ phytyl-PP) => phylloquinol (module M00932, complete in this genome)
1) Chorismate <=> Isochorismate (R01717, EC 5.4.4.2). Catalysed by menaquinone-specific isochorismate synthase: QI031_18055.
2) Isochorismate <=> 2-Succinyl-5-enolpyruvyl-6-hydroxy-3-cyclohexene-1-carboxylate. Isochorismate + 2-Oxoglutarate <=> 2-Succinyl-5-enolpyruvyl-6-hydroxy-3-cyclohexene-1-carboxylate + CO2 (R08165, EC 2.2.1.9). Catalysed by 2-succinyl-5-enolpyruvyl-6-hydroxy-3-cyclohexene-1-carboxylate synthase: menD (QI031_17445).
3) 2-Succinyl-5-enolpyruvyl-6-hydroxy-3-cyclohexene-1-carboxylate <=> (1R,6R)-6-Hydroxy-2-succinylcyclohexa-2,4-diene-1-carboxylate. 2-Succinyl-5-enolpyruvyl-6-hydroxy-3-cyclohexene-1-carboxylate <=> (1R,6R)-6-Hydroxy-2-succinylcyclohexa-2,4-diene-1-carboxylate + Pyruvate (R08166, EC 4.2.99.20). Catalysed by 2-succinyl-6-hydroxy-2,4-cyclohexadiene-1-carboxylate synthase: menH (QI031_15270).
4) (1R,6R)-6-Hydroxy-2-succinylcyclohexa-2,4-diene-1-carboxylate <=> 2-Succinylbenzoate. 2-Succinylbenzoate + H2O <=> (1R,6R)-6-Hydroxy-2-succinylcyclohexa-2,4-diene-1-carboxylate (R04031, EC 4.2.1.113). Catalysed by o-succinylbenzoate synthase: QI031_18045.
5) 2-Succinylbenzoate <=> 2-Succinylbenzoyl-CoA. ATP + 2-Succinylbenzoate + CoA <=> AMP + Diphosphate + 2-Succinylbenzoyl-CoA (R04030, EC 6.2.1.26). Catalysed by o-succinylbenzoate---CoA ligase: QI031_18040.
6) 2-Succinylbenzoyl-CoA <=> 1,4-Dihydroxy-2-naphthoyl-CoA. 2-Succinylbenzoyl-CoA <=> 1,4-Dihydroxy-2-naphthoyl-CoA + H2O (R07263, EC 4.1.3.36). Catalysed by naphthoate synthase: menB (QI031_22445).
7) 1,4-Dihydroxy-2-naphthoyl-CoA <=> 1,4-Dihydroxy-2-naphthoate. 1,4-Dihydroxy-2-naphthoyl-CoA + H2O <=> 1,4-Dihydroxy-2-naphthoate + CoA (R07262, EC 3.1.2.28). Catalysed by 1,4-dihydroxy-2-naphthoyl-CoA hydrolase: QI031_18035.
8) 1,4-Dihydroxy-2-naphthoate => 2-Carboxy-1,4-naphthoquinone. Reaction R12254. No gene is listed for this step.
9) 2-Carboxy-1,4-naphthoquinone + Phytyl diphosphate <=> 2-Phytyl-1,4-naphthoquinone. Phytyl diphosphate + 2-Carboxy-1,4-naphthoquinone <=> 2-Phytyl-1,4-naphthoquinone + Diphosphate + CO2 (R12255, EC 2.5.1.130). Catalysed by 2-carboxy-1,4-naphthoquinone phytyltransferase: menA (QI031_18050).
10) 2-Phytyl-1,4-naphthoquinone <=> Demethylphylloquinol. 2-Phytyl-1,4-naphthoquinone + NADPH + H+ <=> Demethylphylloquinol + NADP+ (R11061, EC 1.6.5.12). Catalysed by demethylphylloquinone reductase: QI031_04880.
11) Demethylphylloquinol <=> Phylloquinol. Demethylphylloquinol + S-Adenosyl-L-methionine <=> Phylloquinol + S-Adenosyl-L-homocysteine (R04994, EC 2.1.1.329). Catalysed by demethylphylloquinol methyltransferase: ubiE (QI031_13370).

C5 isoprenoid biosynthesis, non-mevalonate pathway (module M00096, complete in this genome)
1) D-Glyceraldehyde 3-phosphate + Pyruvate <=> 1-Deoxy-D-xylulose 5-phosphate. Pyruvate + D-Glyceraldehyde 3-phosphate <=> 1-Deoxy-D-xylulose 5-phosphate + CO2 (R05636, EC 2.2.1.7). Catalysed by 1-deoxy-D-xylulose-5-phosphate synthase: dxs (QI031_14740).
2) 1-Deoxy-D-xylulose 5-phosphate <=> 2-C-Methyl-D-erythritol 4-phosphate. 2-C-Methyl-D-erythritol 4-phosphate + NADP+ <=> 1-Deoxy-D-xylulose 5-phosphate + NADPH + H+ (R05688, EC 1.1.1.267). Catalysed by 1-deoxy-D-xylulose-5-phosphate reductoisomerase: dxr (QI031_24445).
3) 2-C-Methyl-D-erythritol 4-phosphate <=> 4-(Cytidine 5'-diphospho)-2-C-methyl-D-erythritol. 2-C-Methyl-D-erythritol 4-phosphate + CTP <=> 4-(Cytidine 5'-diphospho)-2-C-methyl-D-erythritol + Diphosphate (R05633, EC 2.7.7.60). Catalysed by 2-C-methyl-D-erythritol 4-phosphate cytidylyltransferase: ispD (QI031_17120).
4) 4-(Cytidine 5'-diphospho)-2-C-methyl-D-erythritol <=> 2-Phospho-4-(cytidine 5'-diphospho)-2-C-methyl-D-erythritol. 4-(Cytidine 5'-diphospho)-2-C-methyl-D-erythritol + ATP <=> 2-Phospho-4-(cytidine 5'-diphospho)-2-C-methyl-D-erythritol + ADP (R05634, EC 2.7.1.148). Catalysed by 4-diphosphocytidyl-2-C-methyl-D-erythritol kinase: ispE (QI031_25935).
5) 2-Phospho-4-(cytidine 5'-diphospho)-2-C-methyl-D-erythritol <=> 2-C-Methyl-D-erythritol 2,4-cyclodiphosphate. 2-Phospho-4-(cytidine 5'-diphospho)-2-C-methyl-D-erythritol <=> 2-C-Methyl-D-erythritol 2,4-cyclodiphosphate + CMP (R05637, EC 4.6.1.12). Catalysed by 2-C-methyl-D-erythritol 2,4-cyclodiphosphate synthase: ispF (QI031_18775).
6) 2-C-Methyl-D-erythritol 2,4-cyclodiphosphate <=> 1-Hydroxy-2-methyl-2-butenyl 4-diphosphate. 2-C-Methyl-D-erythritol 2,4-cyclodiphosphate + 2 Reduced ferredoxin <=> 1-Hydroxy-2-methyl-2-butenyl 4-diphosphate + H2O + 2 Oxidized ferredoxin (R08689, EC 1.17.7.1). Catalysed by (E)-4-hydroxy-3-methylbut-2-enyl-diphosphate synthase: ispG (QI031_06745). Alternatively: 1-Hydroxy-2-methyl-2-butenyl 4-diphosphate + H2O + Oxidized flavodoxin <=> 2-C-Methyl-D-erythritol 2,4-cyclodiphosphate + Reduced flavodoxin (R10859, EC 1.17.7.3). Catalysed by (E)-4-hydroxy-3-methylbut-2-enyl-diphosphate synthase: ispG.
7) 1-Hydroxy-2-methyl-2-butenyl 4-diphosphate <=> Isopentenyl diphosphate. 1-Hydroxy-2-methyl-2-butenyl 4-diphosphate + 2 Reduced ferredoxin + 2 H+ <=> Isopentenyl diphosphate + 2 Oxidized ferredoxin + H2O (R05884, EC 1.17.7.4). Catalysed by 4-hydroxy-3-methylbut-2-en-1-yl diphosphate reductase: QI031_24070.
8) Isopentenyl diphosphate <=> Dimethylallyl diphosphate (R01123, EC 5.3.3.2). Catalysed by isopentenyl-diphosphate Delta-isomerase: fni (QI031_14180).

Lysine biosynthesis, DAP aminotransferase pathway, aspartate => lysine (module M00527, complete in this genome)
1) L-Aspartate <=> 4-Phospho-L-aspartate. ATP + L-Aspartate <=> ADP + 4-Phospho-L-aspartate (R00480, EC 2.7.2.4). Catalysed by aspartate kinase: QI031_06640.
2) 4-Phospho-L-aspartate <=> L-Aspartate 4-semialdehyde. L-Aspartate 4-semialdehyde + Orthophosphate + NADP+ <=> 4-Phospho-L-aspartate + NADPH + H+ (R02291, EC 1.2.1.11). Catalysed by aspartate-semialdehyde dehydrogenase: QI031_03865.
3) L-Aspartate 4-semialdehyde <=> (2S,4S)-4-Hydroxy-2,3,4,5-tetrahydrodipicolinate. L-Aspartate 4-semialdehyde + Pyruvate <=> (2S,4S)-4-Hydroxy-2,3,4,5-tetrahydrodipicolinate + H2O (R10147, EC 4.3.3.7). Catalysed by 4-hydroxy-tetrahydrodipicolinate synthase: dapA (QI031_03860).
4) (2S,4S)-4-Hydroxy-2,3,4,5-tetrahydrodipicolinate <=> 2,3,4,5-Tetrahydrodipicolinate. 2,3,4,5-Tetrahydrodipicolinate + NAD+ + H2O <=> (2S,4S)-4-Hydroxy-2,3,4,5-tetrahydrodipicolinate + NADH + H+ (R04198, EC 1.17.1.8). Catalysed by 4-hydroxy-tetrahydrodipicolinate reductase: dapB (QI031_00775). Alternatively: 2,3,4,5-Tetrahydrodipicolinate + NADP+ + H2O <=> (2S,4S)-4-Hydroxy-2,3,4,5-tetrahydrodipicolinate + NADPH + H+ (R04199, EC 1.17.1.8). Catalysed by 4-hydroxy-tetrahydrodipicolinate reductase: dapB.
5) 2,3,4,5-Tetrahydrodipicolinate <=> LL-2,6-Diaminoheptanedioate. LL-2,6-Diaminoheptanedioate + 2-Oxoglutarate <=> 2,3,4,5-Tetrahydrodipicolinate + L-Glutamate + H2O (R07613, EC 2.6.1.83). Catalysed by LL-diaminopimelate aminotransferase: QI031_06410, QI031_13975.
6) LL-2,6-Diaminoheptanedioate <=> meso-2,6-Diaminoheptanedioate (R02735, EC 5.1.1.7). Catalysed by diaminopimelate epimerase: dapF (QI031_08595).
7) meso-2,6-Diaminoheptanedioate <=> L-Lysine. meso-2,6-Diaminoheptanedioate <=> L-Lysine + CO2 (R00451, EC 4.1.1.20). Catalysed by diaminopimelate decarboxylase: lysA (QI031_14980).

Tryptophan biosynthesis, chorismate => tryptophan (module M00023, complete in this genome)
1) Chorismate <=> Anthranilate. Chorismate + Ammonia <=> Anthranilate + Pyruvate + H2O (R00985, EC 4.1.3.27). Catalysed by anthranilate synthase component I: trpE (QI031_21640); anthranilate synthase component II: QI031_13275; anthranilate synthase: QI031_04365. Alternatively: Chorismate + L-Glutamine <=> Anthranilate + Pyruvate + L-Glutamate (R00986, EC 4.1.3.27). Catalysed by anthranilate synthase component I: trpE; anthranilate synthase component II: QI031_13275; anthranilate synthase: QI031_04365.
2) Anthranilate <=> N-(5-Phospho-D-ribosyl)anthranilate. N-(5-Phospho-D-ribosyl)anthranilate + Diphosphate <=> Anthranilate + 5-Phospho-alpha-D-ribose 1-diphosphate (R01073, EC 2.4.2.18). Catalysed by anthranilate phosphoribosyltransferase: trpD (QI031_00975), trpD (QI031_04385).
3) N-(5-Phospho-D-ribosyl)anthranilate <=> 1-(2-Carboxyphenylamino)-1-deoxy-D-ribulose 5-phosphate (R03509, EC 5.3.1.24). Catalysed by phosphoribosylanthranilate isomerase: QI031_08550.
4) 1-(2-Carboxyphenylamino)-1-deoxy-D-ribulose 5-phosphate <=> Indoleglycerol phosphate. 1-(2-Carboxyphenylamino)-1-deoxy-D-ribulose 5-phosphate <=> Indoleglycerol phosphate + CO2 + H2O (R03508, EC 4.1.1.48). Catalysed by indole-3-glycerol phosphate synthase: trpC (QI031_04370), trpC (QI031_08030), QI031_17245, trpC (QI031_25960).
5) Indoleglycerol phosphate <=> L-Tryptophan. L-Serine + Indoleglycerol phosphate <=> L-Tryptophan + D-Glyceraldehyde 3-phosphate + H2O (R02722, EC 4.2.1.20). Catalysed by tryptophan synthase alpha chain: trpA (QI031_03310), trpA (QI031_04375); tryptophan synthase beta chain: trpB (QI031_04380), trpB (QI031_29745).

Threonine biosynthesis, aspartate => homoserine => threonine (module M00018, complete in this genome)
1) L-Aspartate <=> 4-Phospho-L-aspartate. Reaction R00480 (QI031_06640), as in step 1 of module M00527.
2) 4-Phospho-L-aspartate <=> L-Aspartate 4-semialdehyde. Reaction R02291 (QI031_03865), as in step 2 of module M00527.
3) L-Aspartate 4-semialdehyde <=> L-Homoserine. L-Homoserine + NAD+ <=> L-Aspartate 4-semialdehyde + NADH + H+ (R01773, EC 1.1.1.3). Catalysed by homoserine dehydrogenase: QI031_27835. Alternatively: L-Homoserine + NADP+ <=> L-Aspartate 4-semialdehyde + NADPH + H+ (R01775, EC 1.1.1.3). Catalysed by homoserine dehydrogenase: QI031_27835.
4) L-Homoserine <=> O-Phospho-L-homoserine. ATP + L-Homoserine <=> ADP + O-Phospho-L-homoserine (R01771, EC 2.7.1.39). Catalysed by homoserine kinase: thrB (QI031_21715).
5) O-Phospho-L-homoserine <=> L-Threonine. O-Phospho-L-homoserine + H2O <=> L-Threonine + Orthophosphate (R01466, EC 4.2.3.1). Catalysed by threonine synthase: thrC (QI031_12395), thrC (QI031_14745).

Ornithine-ammonia cycle (module M00978, complete in this genome)
1) Ammonia <=> L-Glutamine. ATP + L-Glutamate + Ammonia <=> ADP + Orthophosphate + L-Glutamine (R00253, EC 6.3.1.2). Catalysed by glutamine synthetase: glnA (QI031_18980).
2) L-Glutamine <=> Carbamoyl phosphate. 2 ATP + L-Glutamine + HCO3- + H2O <=> 2 ADP + Orthophosphate + L-Glutamate + Carbamoyl phosphate (R00575, EC 6.3.5.5). Catalysed by carbamoyl-phosphate synthase large subunit: carB (QI031_25555); carbamoyl-phosphate synthase small subunit: carA (QI031_00985).
3) Carbamoyl phosphate <=> L-Citrulline. Carbamoyl phosphate + L-Ornithine <=> Orthophosphate + L-Citrulline (R01398, EC 2.1.3.3). Catalysed by ornithine carbamoyltransferase: argF (QI031_16780).
4) L-Citrulline <=> N-(L-Arginino)succinate. ATP + L-Citrulline + L-Aspartate <=> AMP + Diphosphate + N-(L-Arginino)succinate (R01954, EC 6.3.4.5). Catalysed by argininosuccinate synthase: QI031_27005.
5) N-(L-Arginino)succinate <=> L-Arginine. N-(L-Arginino)succinate <=> Fumarate + L-Arginine (R01086, EC 4.3.2.1). Catalysed by argininosuccinate lyase: argH (QI031_18810).
6) L-Arginine <=> CO2 + Ammonia. L-Arginine + 2 H2O <=> L-Ornithine + CO2 + 2 Ammonia (R13308, EC 3.5.3.27). Catalysed by arginine dihydrolase / ornithine cyclodeaminase: QI031_19375.

Leucine biosynthesis, 2-oxoisovalerate => 2-oxoisocaproate (module M00432, complete in this genome)
1) 3-Methyl-2-oxobutanoic acid + Acetyl-CoA <=> alpha-Isopropylmalate. alpha-Isopropylmalate + CoA <=> Acetyl-CoA + 3-Methyl-2-oxobutanoic acid + H2O (R01213, EC 2.3.3.13). Catalysed by 2-isopropylmalate synthase: cimA (QI031_14875), QI031_21415.
2) alpha-Isopropylmalate <=> (2R,3S)-3-Isopropylmalate. alpha-Isopropylmalate <=> 2-Isopropylmaleate + H2O (R03968, EC 4.2.1.33). Catalysed by 3-isopropylmalate/(R)-2-methylmalate dehydratase large subunit: leuC (QI031_06960); 3-isopropylmalate/(R)-2-methylmalate dehydratase small subunit: leuD (QI031_06955). Then: (2R,3S)-3-Isopropylmalate <=> 2-Isopropylmaleate + H2O (R04001, EC 4.2.1.33). Catalysed by 3-isopropylmalate/(R)-2-methylmalate dehydratase large subunit: leuC; 3-isopropylmalate/(R)-2-methylmalate dehydratase small subunit: leuD.
3) (2R,3S)-3-Isopropylmalate => 4-Methyl-2-oxopentanoate. (2R,3S)-3-Isopropylmalate + NAD+ <=> (2S)-2-Isopropyl-3-oxosuccinate + NADH + H+ (R04426, EC 1.1.1.85). Catalysed by 3-isopropylmalate dehydrogenase: leuB (QI031_16575). Then: 4-Methyl-2-oxopentanoate + CO2 <=> (2S)-2-Isopropyl-3-oxosuccinate (R01652). Non-enzymatic.

dTDP-L-Rha biosynthesis, Glc-1P => dTDP-L-Rha (module M00793, complete in this genome)
1) D-Glucose 1-phosphate <=> dTDP-glucose. dTTP + D-Glucose 1-phosphate <=> Diphosphate + dTDP-glucose (R02328, EC 2.7.7.24). Catalysed by glucose-1-phosphate thymidylyltransferase: rfbA (QI031_17580).
2) dTDP-glucose <=> dTDP-4-oxo-6-deoxy-D-glucose. dTDP-glucose <=> dTDP-4-oxo-6-deoxy-D-glucose + H2O (R06513, EC 4.2.1.46). Catalysed by dTDP-glucose 4,6-dehydratase: rfbB (QI031_17575).
3) dTDP-4-oxo-6-deoxy-D-glucose <=> dTDP-4-dehydro-beta-L-rhamnose (R06514, EC 5.1.3.13). Catalysed by dTDP-4-dehydrorhamnose 3,5-epimerase: rfbC (QI031_12530), rfbC (QI031_17585).
4) dTDP-4-dehydro-beta-L-rhamnose <=> dTDP-L-rhamnose. dTDP-L-rhamnose + NADP+ <=> dTDP-4-dehydro-beta-L-rhamnose + NADPH + H+ (R02777, EC 1.1.1.133). Catalysed by dTDP-4-dehydrorhamnose reductase: QI031_00745, rfbD (QI031_17590).

Zeaxanthin biosynthesis, lycopene => beta-carotene => zeaxanthin (module M01045, complete in this genome)
1) Lycopene <=> gamma-Carotene (R05341, EC 5.5.1.19). Catalysed by lycopene cyclase CruA: QI031_02935; lycopene cyclase CruP: QI031_29210.
2) gamma-Carotene <=> beta-Carotene (R03824, EC 5.5.1.19). Catalysed by lycopene cyclase CruA: QI031_02935; lycopene cyclase CruP: QI031_29210.
3) beta-Carotene <=> beta-Cryptoxanthin. beta-Carotene + 2 Reduced ferredoxin + H+ + Oxygen <=> beta-Cryptoxanthin + 2 Oxidized ferredoxin + H2O (R07558, EC 1.14.13.-). Catalysed by beta-carotene hydroxylase: QI031_25595.
4) beta-Cryptoxanthin <=> Zeaxanthin. beta-Cryptoxanthin + 2 Reduced ferredoxin + H+ + Oxygen <=> Zeaxanthin + 2 Oxidized ferredoxin + H2O (R07559, EC 1.14.13.-). Catalysed by beta-carotene hydroxylase: QI031_25595.

C10-C20 isoprenoid biosynthesis, bacteria (module M00364, complete in this genome)
1) Dimethylallyl diphosphate + Isopentenyl diphosphate <=> Geranyl diphosphate. Dimethylallyl diphosphate + Isopentenyl diphosphate <=> Diphosphate + Geranyl diphosphate (R01658, EC 2.5.1.1). Catalysed by geranylgeranyl diphosphate synthase, type II: QI031_03400, QI031_25800.
2) Geranyl diphosphate + Isopentenyl diphosphate <=> trans,trans-Farnesyl diphosphate. Geranyl diphosphate + Isopentenyl diphosphate <=> Diphosphate + trans,trans-Farnesyl diphosphate (R02003, EC 2.5.1.10). Catalysed by geranylgeranyl diphosphate synthase, type II: QI031_03400, QI031_25800.
3) trans,trans-Farnesyl diphosphate + Isopentenyl diphosphate <=> Geranylgeranyl diphosphate. trans,trans-Farnesyl diphosphate + Isopentenyl diphosphate <=> Diphosphate + Geranylgeranyl diphosphate (R02061, EC 2.5.1.29). Catalysed by geranylgeranyl diphosphate synthase, type II: QI031_03400, QI031_25800.

Histidine biosynthesis, PRPP => histidine (module M00026, partly present)
1) 5-Phospho-alpha-D-ribose 1-diphosphate <=> 1-(5-Phospho-D-ribosyl)-ATP. 1-(5-Phospho-D-ribosyl)-ATP + Diphosphate <=> ATP + 5-Phospho-alpha-D-ribose 1-diphosphate (R01071, EC 2.4.2.17). Catalysed by ATP phosphoribosyltransferase: hisG (QI031_07590); ATP phosphoribosyltransferase regulatory subunit: QI031_09125.
2) 1-(5-Phospho-D-ribosyl)-ATP <=> Phosphoribosyl-AMP. 1-(5-Phospho-D-ribosyl)-ATP + H2O <=> Phosphoribosyl-AMP + Diphosphate (R04035, EC 3.6.1.31). Catalysed by phosphoribosyl-AMP cyclohydrolase / phosphoribosyl-ATP pyrophosphohydrolase: hisIE (QI031_13725).
3) Phosphoribosyl-AMP <=> 5-(5-Phospho-D-ribosylaminoformimino)-1-(5-phosphoribosyl)-imidazole-4-carboxamide. Phosphoribosyl-AMP + H2O <=> 5-(5-Phospho-D-ribosylaminoformimino)-1-(5-phosphoribosyl)-imidazole-4-carboxamide (R04037, EC 3.5.4.19). Catalysed by phosphoribosyl-AMP cyclohydrolase / phosphoribosyl-ATP pyrophosphohydrolase: hisIE.
4) 5-(5-Phospho-D-ribosylaminoformimino)-1-(5-phosphoribosyl)-imidazole-4-carboxamide <=> N-(5'-Phospho-D-1'-ribulosylformimino)-5-amino-1-(5''-phospho-D-ribosyl)-4-imidazolecarboxamide (R04640, EC 5.3.1.16). Catalysed by phosphoribosylformimino-5-aminoimidazole carboxamide ribotide isomerase: hisA (QI031_24105).
5) N-(5'-Phospho-D-1'-ribulosylformimino)-5-amino-1-(5''-phospho-D-ribosyl)-4-imidazolecarboxamide <=> D-erythro-1-(Imidazol-4-yl)glycerol 3-phosphate. N-(5'-Phospho-D-1'-ribulosylformimino)-5-amino-1-(5''-phospho-D-ribosyl)-4-imidazolecarboxamide + L-Glutamine <=> D-erythro-1-(Imidazol-4-yl)glycerol 3-phosphate + 1-(5'-Phosphoribosyl)-5-amino-4-imidazolecarboxamide + L-Glutamate (R04558, EC 4.3.2.10). Catalysed by imidazole glycerol-phosphate synthase subunit HisF: hisF (QI031_02485); imidazole glycerol-phosphate synthase subunit HisH: hisH (QI031_29805).
6) D-erythro-1-(Imidazol-4-yl)glycerol 3-phosphate <=> 3-(Imidazol-4-yl)-2-oxopropyl phosphate. D-erythro-1-(Imidazol-4-yl)glycerol 3-phosphate <=> 3-(Imidazol-4-yl)-2-oxopropyl phosphate + H2O (R03457, EC 4.2.1.19). Catalysed by imidazoleglycerol-phosphate dehydratase: hisB (QI031_12715).
7) 3-(Imidazol-4-yl)-2-oxopropyl phosphate <=> L-Histidinol phosphate. L-Histidinol phosphate + 2-Oxoglutarate <=> 3-(Imidazol-4-yl)-2-oxopropyl phosphate + L-Glutamate (R03243, EC 2.6.1.9). Catalysed by histidinol-phosphate aminotransferase: QI031_01830, hisC (QI031_27110).
8) L-Histidinol phosphate <=> L-Histidinol. Reaction R03013. No gene is listed for this step.
9) L-Histidinol <=> L-Histidinal. L-Histidinol + NAD+ <=> L-Histidinal + NADH + H+ (R03012, EC 1.1.1.23). Catalysed by histidinol dehydrogenase: hisD (QI031_10780), hisD (QI031_23940).
10) L-Histidinal <=> L-Histidine. L-Histidinal + H2O + NAD+ <=> L-Histidine + NADH + H+ (R01163, EC 1.1.1.23). Catalysed by histidinol dehydrogenase: hisD.

Valine/isoleucine biosynthesis, pyruvate => valine / 2-oxobutanoate => isoleucine (module M00019, partly present)
1) Pyruvate <=> (S)-2-Acetolactate. (S)-2-Acetolactate + CO2 <=> 2 Pyruvate (R00226, EC 2.2.1.6). Catalysed by acetolactate synthase I/II/III large subunit: QI031_01515, ilvB (QI031_09235), QI031_12405; acetolactate synthase I/III small subunit: ilvN (QI031_00345).
2) (S)-2-Acetolactate <=> 3-Hydroxy-3-methyl-2-oxobutanoic acid (R05071, EC 1.1.1.86). Catalysed by ketol-acid reductoisomerase: ilvC (QI031_09945).
3) 3-Hydroxy-3-methyl-2-oxobutanoic acid <=> (R)-2,3-Dihydroxy-3-methylbutanoate. (R)-2,3-Dihydroxy-3-methylbutanoate + NADP+ <=> 3-Hydroxy-3-methyl-2-oxobutanoic acid + NADPH + H+ (R04440, EC 1.1.1.86). Catalysed by ketol-acid reductoisomerase: ilvC.
* Alternative to steps 2-3: (S)-2-Acetolactate => (R)-2,3-Dihydroxy-3-methylbutanoate. (R)-2,3-Dihydroxy-3-methylbutanoate + NADP+ <=> (S)-2-Acetolactate + NADPH + H+ (R04439, EC 1.1.1.86). Catalysed by ketol-acid reductoisomerase: ilvC.
4) (R)-2,3-Dihydroxy-3-methylbutanoate <=> 3-Methyl-2-oxobutanoic acid. (R)-2,3-Dihydroxy-3-methylbutanoate <=> 3-Methyl-2-oxobutanoic acid + H2O (R04441, EC 4.2.1.9). Catalysed by dihydroxy-acid dehydratase: ilvD (QI031_08890), ilvD (QI031_12990).
5) 3-Methyl-2-oxobutanoic acid <=> L-Valine. Reaction R01214. No gene is listed for this step.
6) New starting compound: 2-Oxobutanoate <=> (S)-2-Aceto-2-hydroxybutanoate. Pyruvate + 2-Oxobutanoate <=> (S)-2-Aceto-2-hydroxybutanoate + CO2 (R08648, EC 2.2.1.6). Catalysed by acetolactate synthase I/II/III large subunit: QI031_01515, ilvB, QI031_12405; acetolactate synthase I/III small subunit: ilvN.
7) (S)-2-Aceto-2-hydroxybutanoate <=> (R)-3-Hydroxy-3-methyl-2-oxopentanoate (R05069, EC 1.1.1.86). Catalysed by ketol-acid reductoisomerase: ilvC.
8) (R)-3-Hydroxy-3-methyl-2-oxopentanoate <=> (R)-2,3-Dihydroxy-3-methylpentanoate. (R)-2,3-Dihydroxy-3-methylpentanoate + NADP+ <=> (R)-3-Hydroxy-3-methyl-2-oxopentanoate + NADPH + H+ (R05068, EC 1.1.1.86). Catalysed by ketol-acid reductoisomerase: ilvC.
9) (R)-2,3-Dihydroxy-3-methylpentanoate <=> (S)-3-Methyl-2-oxopentanoic acid. (R)-2,3-Dihydroxy-3-methylpentanoate <=> (S)-3-Methyl-2-oxopentanoic acid + H2O (R05070, EC 4.2.1.9). Catalysed by dihydroxy-acid dehydratase: ilvD.
10) (S)-3-Methyl-2-oxopentanoic acid <=> L-Isoleucine. Reaction R02199. No gene is listed for this step.

Riboflavin biosynthesis, plants and bacteria, GTP => riboflavin/FMN/FAD (module M00125, partly present)
1) GTP <=> 2,5-Diamino-6-(5-phospho-D-ribosylamino)pyrimidin-4(3H)-one. GTP + 4 H2O <=> Formate + 2,5-Diamino-6-(5-phospho-D-ribosylamino)pyrimidin-4(3H)-one + 2 Orthophosphate (R00425, EC 3.5.4.25). Catalysed by 3,4-dihydroxy 2-butanone 4-phosphate synthase / GTP cyclohydrolase II: ribBA (QI031_24120).
2) 2,5-Diamino-6-(5-phospho-D-ribosylamino)pyrimidin-4(3H)-one <=> 5-Amino-6-(5'-phosphoribosylamino)uracil. 2,5-Diamino-6-(5-phospho-D-ribosylamino)pyrimidin-4(3H)-one + H2O <=> 5-Amino-6-(5'-phosphoribosylamino)uracil + Ammonia (R03459, EC 3.5.4.26). Catalysed by diaminohydroxyphosphoribosylaminopyrimidine deaminase / 5-amino-6-(5-phosphoribosylamino)uracil reductase: ribD (QI031_10325).
